877415.0 (lanl/friendlyNets): Pentose and glucuronate interconversions
Organism: Erysipelotrichaceae bacterium NK3D112
16 reactions and 23 genes.
The model file names no subsystems; reactions are grouped by the subsystem or pathway that their identifiers have in BiGG, VMH, KEGG or MetaCyc, so a group may be only a fragment of its pathway.

1. UDP-glucose:NAD+ 6-oxidoreductase, EC 1.1.1.22
   2 NAD + UDP-glucose + H2O ⇌ 2 NADH + UDPglucuronate + 3 H+  (cytosol)
   Genes: MCR4632966.1

2. ATP:D-xylulose 5-phosphotransferase, EC 2.7.1.17
   D-Lyxulose + ATP → D-Xylulose5-phosphate + ADP + H+  (cytosol)
   Genes: MCR4632700.1 or MCR4633356.1 or MCR4632703.1

3. L-ribulose-5-phosphate 4-epimerase, EC 5.1.3.4
   L-ribulose-5-phosphate ⇌ D-Xylulose5-phosphate  (cytosol)
   Genes: MCR4633326.1 or MCR4632701.1 or MCR4632602.1 or MCR4633331.1

4. 5-Dehydro-4-deoxy-D-glucuronate ketol-isomerase, EC 5.3.1.17
   5-Dehydro-4-deoxy-D-glucuronate ⇌ 2,5-Diketo-3-deoxy-D-gluconate  (cytosol)
   Genes: MCR4633236.1

5. 2-Dehydro-3-deoxy-D-gluconate:NAD+ 5-oxidoreductase, EC 1.1.1.125, 1.1.1.127
   2-keto-3-deoxygluconate + NAD ⇌ NADH + H+ + 2,5-Diketo-3-deoxy-D-gluconate  (cytosol)
   Genes: MCR4633214.1

6. 3-dehydro-L-gulonate-6-phosphate carboxy-lyase, EC 4.1.1.85
   3-keto-L-gulonate-6-phosphate + H+ → L-Xylulose 5-phosphate + CO2  (cytosol)
   Genes: MCR4633323.1

7. L-ribulose-5-phosphate 3-epimerase, EC 5.-.-.-, 5.1.3.1, 5.1.3.22
   L-ribulose-5-phosphate ⇌ L-Xylulose 5-phosphate  (cytosol)
   Genes: MCR4633332.1

8. D-Galacturonate aldose-ketose-isomerase, EC 5.3.1.12
   D-Galacturonate ⇌ D-Tagaturonate  (cytosol)
   Genes: MCR4634402.1 or MCR4633219.1

9. D-Altronate:NAD+ 3-oxidoreductase, EC 1.1.1.58
   D-Altronate + NAD ⇌ NADH + H+ + D-Tagaturonate  (cytosol)
   Genes: MCR4633238.1

10. D-Galacturonate aldose-ketose-isomerase, EC 5.3.1.12
   galacturonate ⇌ D-Tagaturonate  (cytosol)
   Genes: MCR4634402.1 or MCR4633219.1

11. ATP:L-xylulose 1-phosphotransferase, EC 2.7.1.5
   L-Lyxulose + ATP → L-Xylulose 1-phosphate + ADP + H+  (cytosol)
   Genes: MCR4633644.1 or MCR4633487.1

12. D-altronate hydro-lyase (2-dehydro-3-deoxy-D-gluconate-forming), EC 4.2.1.7
   D-Altronate → H2O + 2-keto-3-deoxygluconate  (cytosol)
   Genes: MCR4633237.1

13. D-Mannonate:NAD+ 5-oxidoreductase, EC 1.1.1.57
   D-Mannonate + NAD ⇌ D-Fructuronate + NADH + H+  (cytosol)
   Genes: MCR4632642.1

14. D-glucuronate aldose-ketose-isomerase, EC 5.3.1.12
   Glucuronate ⇌ D-Fructuronate  (cytosol)
   Genes: MCR4634402.1 or MCR4633219.1

15. D-mannonate hydro-lyase, EC 4.2.1.8
   D-Mannonate → H2O + 2-keto-3-deoxygluconate  (cytosol)
   Genes: MCR4632643.1

16. L-lyxose aldose-ketose-isomerase, EC 5.3.1.-
   L-Lyxulose ⇌ L-Lyxose  (cytosol)
   Genes: MCR4633646.1 or MCR4633596.1 or MCR4633485.1

Genes: MCR4632966.1, MCR4632700.1, MCR4633356.1, MCR4632703.1, MCR4633326.1, MCR4632701.1, MCR4632602.1, MCR4633331.1, MCR4633236.1, MCR4633323.1, MCR4633214.1, MCR4634402.1, MCR4633219.1, MCR4633238.1, MCR4633644.1, MCR4633487.1, MCR4633332.1, MCR4633237.1, MCR4632642.1, MCR4632643.1, MCR4633646.1, MCR4633596.1, MCR4633485.1